Exchange and demand reactions in an organism or community that the file does not name
Subsystem of GCF_903181455.1 (pascalaldo/bigg_models_data), a genome-scale metabolic model of an organism or community that the file does not name. It holds 4 reactions.

Boundary reactions, extracellular space, both ways: Acetoacetate; Propanoyl phosphate.

Boundary reactions, cytosol, leaves the system: 4-Hydroxy-benzyl alcohol; Siroheme.